Histidine Metabolism in an organism or community that the file does not name
Subsystem of Model Exported from COBRA Toolbox (SysBioGTU/iPc610-PrevotellaCopri), a genome-scale metabolic model of an organism or community that the file does not name. It holds 9 reactions and 8 genes.

reaction | equation | compartment | EC | gene rule | PMID
ATP phosphoribosyltransferase | ATP(4-) + 5-Phospho-alpha-D-ribose 1-diphosphate => Diphosphate + 1-(5-Phosphoribosyl)-ATP | cytoplasm | 2.4.2.17 | hisG | -
phosphoribosyl-ATP pyrophosphatase | H2O + 1-(5-Phosphoribosyl)-ATP => H+ + Diphosphate + 1-(5-Phosphoribosyl)-AMP | cytoplasm | 3.6.1.31 | hisEhisIhisIE | -
phosphoribosyl-AMP cyclohydrolase | H2O + 1-(5-Phosphoribosyl)-AMP => 1-(5-Phosphoribosyl)-5-[(5-phosphoribosylamino)methylideneamino]imidazole-4-carboxamide | cytoplasm | 3.5.4.19 | hisEhisIhisIE | -
1-(5-phosphoribosyl)-5-[(5-phosphoribosylamino)methylideneamino)imidazole-4-carboxamide isomerase | 1-(5-Phosphoribosyl)-5-[(5-phosphoribosylamino)methylideneamino]imidazole-4-carboxamide <=> 5-[(5-phospho-1-deoxyribulos-1-ylamino)methylideneamino]-1-(5-phosphoribosyl)imidazole-4-carboxamide | cytoplasm | 5.3.1.16 | hisA | -
Imidazole-glycerol-3-phosphate synthase | L-Glutamine + 5-[(5-phospho-1-deoxyribulos-1-ylamino)methylideneamino]-1-(5-phosphoribosyl)imidazole-4-carboxamide => H+ + L-Glutamate + 5-Amino-1-(5-Phospho-D-ribosyl)imidazole-4-carboxamide + D-erythro-1-(Imidazol-4-yl)glycerol 3-phosphate | cytoplasm | 2.4.2.-, 4.1.3.-, 4.3.2. | hisF and hisH | -
imidazoleglycerol-phosphate dehydratase | D-erythro-1-(Imidazol-4-yl)glycerol 3-phosphate => H2O + 3-(Imidazol-4-yl)-2-oxopropyl phosphate | cytoplasm | 4.2.1.19 | hisB | -
hydrolysis of L-Carnosine for uptake | H2O + carnosine <=> L-Histidine + beta-Alanine | cytoplasm | - | pepD or pepD or pepD or pepD | -
histidinol-phosphatase | H2O + L-Histidinol phosphate => phosphate + L-Histidinol | cytoplasm | 3.1.3.15 | hisB | -
histidinol dehydrogenase | H2O + 2 NAD+ + L-Histidinol => 3 H+ + 2 NADH + L-Histidine | cytoplasm | 1.1.1.23 | hisD | -